Glycosphingolipid biosynthesis-lacto and neolacto series in Homo sapiens
Subsystem of blankName (saracardoso/Metabolic_Models), a genome-scale metabolic model of Homo sapiens. It holds 40 reactions and 25 genes.

1. MAR00859, EC 2.4.1.206
   LacCer pool + UDP-N-acetylglucosamine → H+ + lc3Cer + UDP  (cytosol)
   Genes: B3GNT5

2. MAR00860, EC 2.4.1.86
   lc3Cer + UDP-galactose → H+ + lc4Cer + UDP  (cytosol)
   Genes: B3GALT2 or B3GALT1 or B3GALT5

3. MAR00864, EC 2.4.1.69
   GDP-L-fucose + lc4Cer → GDP + H+ + IV2Fuc-Lc4Cer  (cytosol)
   Genes: FUT1 or FUT2 Closed in the default model.

4. MAR00867, EC 2.4.1.40
   IV2Fuc-Lc4Cer + UDP-N-acetyl-D-galactosamine → H+ + type I A glycolipid + UDP  (cytosol)
   Genes: ABO Closed in the default model.

5. MAR00870, EC 2.4.1.65
   GDP-L-fucose + type I A glycolipid → fucacgalfucgalacglcgalgluside heparan sulfate + GDP + H+  (cytosol)
   Genes: FUT5 or FUT6 or FUT3 Closed in the default model.

6. MAR00868, EC 2.4.1.37
   IV2Fuc-Lc4Cer + UDP-galactose → H+ + type I B glycolipid + UDP  (cytosol)
   Genes: ABO Closed in the default model.

7. MAR00873, EC 2.4.1.65
   G00040 + GDP + H+ ⇌ GDP-L-fucose + type I B glycolipid  (cytosol)
   Genes: FUT5 or FUT6 or FUT3

8. MAR00866, EC 2.4.1.69
   G00038 + GDP-L-fucose → GDP + H+ + type I B glycolipid  (cytosol)
   Genes: FUT1 or FUT2

9. MAR00878, EC 2.4.1.152, 2.4.1.-
   GDP-L-fucose + sialyl-3-paragloboside → GDP + H+ + IV3NeuAc,III3Fuc-nLc4Cer  (cytosol)
   Genes: FUT9 or FUT7 or FUT4

10. MAR00883, EC 2.4.1.69
   GDP-L-fucose + paragloboside → GDP + H+ + IV2Fuc-nLc4Cer  (cytosol)
   Genes: FUT1 or FUT2 Closed in the default model.

11. MAR00884, EC 2.4.1.40
   IV2Fuc-nLc4Cer + UDP-N-acetyl-D-galactosamine → H+ + type II A antigen + UDP  (cytosol)
   Genes: ABO Closed in the default model.

12. MAR00885, EC 2.4.1.-
   type II A antigen + UDP-galactose → G00057 + H+ + UDP  (cytosol) Closed in the default model.

13. MAR00886, EC 2.4.1.69
   G00057 + GDP-L-fucose → GDP + H+ + type III H glycolipid  (cytosol)
   Genes: FUT1 or FUT2 Closed in the default model.

14. MAR00887, EC 2.4.1.40
   type III H glycolipid + UDP-N-acetyl-D-galactosamine → H+ + type III A glycolipid + UDP  (cytosol)
   Genes: ABO Closed in the default model.

15. MAR00893, EC 2.4.1.152, 2.4.1.65, 2.4.1.-
   GDP-L-fucose + nLc8Cer → G00084 + GDP + H+  (cytosol)
   Genes: FUT5 or FUT6 or FUT3 or FUT9 or FUT4 Closed in the default model.

16. MAR00894, EC 2.4.1.152, 2.4.1.65, 2.4.1.-
   G00084 + GDP-L-fucose → G00085 + GDP + H+  (cytosol)
   Genes: FUT5 or FUT6 or FUT3 or FUT9 or FUT4 Closed in the default model.

17. MAR00895, EC 2.4.1.152, 2.4.1.65, 2.4.1.-
   G00085 + GDP-L-fucose → G00086 + GDP + H+  (cytosol)
   Genes: FUT5 or FUT6 or FUT3 or FUT9 or FUT4 Closed in the default model.

18. MAR00898, EC 2.4.1.69
   GDP-L-fucose + nLc6Cer → GDP + H+ + VI2Fuc-nLc6  (cytosol)
   Genes: FUT1 or FUT2 Closed in the default model.

19. MAR00899, EC 2.4.1.152, 2.4.1.65, 2.4.1.-
   GDP-L-fucose + VI2Fuc-nLc6 → G00081 + GDP + H+  (cytosol)
   Genes: FUT5 or FUT6 or FUT3 or FUT9 or FUT4 Closed in the default model.

20. MAR00900, EC 2.4.1.152, 2.4.1.65, 2.4.1.-
   G00081 + GDP-L-fucose → G00082 + GDP + H+  (cytosol)
   Genes: FUT5 or FUT6 or FUT3 or FUT9 or FUT4 Closed in the default model.

21. MAR00901, EC 2.4.1.37
   UDP-galactose + VI2Fuc-nLc6 → G00083 + H+ + UDP  (cytosol)
   Genes: ABO Closed in the default model.

22. MAR00902, EC 2.4.1.40
   UDP-N-acetyl-D-galactosamine + VI2Fuc-nLc6 → G00072 + H+ + UDP  (cytosol)
   Genes: ABO Closed in the default model.

23. MAR00903, EC 2.4.1.-
   G00072 + UDP-galactose → G00073 + H+ + UDP  (cytosol) Closed in the default model.

24. MAR00904, EC 2.4.1.69
   G00073 + GDP-L-fucose → G00074 + GDP + H+  (cytosol)
   Genes: FUT1 or FUT2 Closed in the default model.

25. MAR00905, EC 2.4.1.40
   G00074 + UDP-N-acetyl-D-galactosamine → H+ + type IIIAb + UDP  (cytosol)
   Genes: ABO Closed in the default model.

26. MAR00908, EC 2.4.1.69
   GDP-L-fucose + iso-nLc8Cer → GDP + H+ + monofucosyllactoisooctaosylceramide  (cytosol)
   Genes: FUT1 or FUT2

27. MAR00909, EC 2.4.1.69
   GDP-L-fucose + monofucosyllactoisooctaosylceramide → G00079 + GDP + H+  (cytosol)
   Genes: FUT1 or FUT2

28. MAR00911, EC 2.4.1.152, 2.4.1.65, 2.4.1.-
   GDP-L-fucose + nLc6Cer → GDP + H+ + III3Fuc-nLc6Cer  (cytosol)
   Genes: FUT5 or FUT6 or FUT3 or FUT9 or FUT4 Closed in the default model.

29. MAR00865, EC 2.4.1.87
   lc4Cer + UDP-galactose → G00038 + H+ + UDP  (cytosol)
   Genes: GBGT1

30. MAR00875, EC 2.4.1.-
   lc3Cer + UDP-galactose → H+ + paragloboside + UDP  (cytosol)
   Genes: B4GALT1 or B4GALT2 or B4GALT4 or B4GALT3

31. MAR00876, EC 2.4.99.10
   CMP-N-acetylneuraminate + paragloboside → CMP + H+ + sialyl-3-paragloboside  (cytosol)
   Genes: ST3GAL6

32. MAR00877, EC 2.4.99.8
   CMP-N-acetylneuraminate + sialyl-3-paragloboside → 3,8-LD1 + CMP + H+  (cytosol)
   Genes: ST8SIA1

33. MAR00889, EC 2.4.1.149, 2.4.1.-
   paragloboside + UDP-N-acetylglucosamine → H+ + nLc5Cer + UDP  (cytosol)
   Genes: B3GNT2 or B4GAT1 or B3GNT4 or B3GNT3

34. MAR00890, EC 2.4.1.-
   nLc5Cer + UDP-galactose → H+ + nLc6Cer + UDP  (cytosol)
   Genes: B4GALT1 or B4GALT2 or B4GALT4 or B4GALT3

35. MAR00891, EC 2.4.1.149, 2.4.1.-
   nLc6Cer + UDP-N-acetylglucosamine → H+ + nLc7Cer + UDP  (cytosol)
   Genes: B3GNT2 or B4GAT1 or B3GNT4 or B3GNT3 Closed in the default model.

36. MAR00892, EC 2.4.1.-
   nLc7Cer + UDP-galactose → H+ + nLc8Cer + UDP  (cytosol)
   Genes: B3GNT3 Closed in the default model.

37. MAR00906, EC 2.4.1.150
   nLc6Cer + UDP-N-acetylglucosamine → G00077 + H+ + UDP  (cytosol)
   Genes: GCNT2

38. MAR00907, EC 2.4.1.-
   G00077 + UDP-galactose → H+ + iso-nLc8Cer + UDP  (cytosol)

39. MAR00910, EC 2.4.99.10
   CMP-N-acetylneuraminate + nLc6Cer → CMP + H+ + VI3NeuAc-nLc6Cer  (cytosol)
   Genes: ST3GAL6 Closed in the default model.

40. MAR00912, EC 2.4.1.23
   sphingosine + UDP-galactose ⇌ H+ + psychosine + UDP  (cytosol)

Genes: B3GNT5, B3GALT2, B3GALT1, B3GALT5, FUT1, FUT2, GBGT1, ABO, FUT5, FUT6, FUT3, B4GALT1, B4GALT2, B4GALT4, B4GALT3, ST3GAL6, ST8SIA1, FUT9, FUT7, FUT4, B3GNT2, B4GAT1, B3GNT4, B3GNT3, GCNT2